SRR9206026.asm1 (Gibbons-Lab/2021_microbiome_course_data): Pyrimidine catabolism
Organism: an organism or community that the file does not name
3 reactions and 3 genes.
The model file names no subsystems; reactions are grouped by the subsystem or pathway that their identifiers have in BiGG, VMH, KEGG or MetaCyc, so a group may be only a fragment of its pathway.

1. Dihydropyrimidinase (dihydrothymine) (DHPM2), EC 3.5.2.2
   5,6-Dihydrothymine + H2O → 3-Ureidoisobutyrate + H+  (cytosol)
   Genes: k141_102_193

2. Dihydrouracil dehydrogenase (NADP) (DURAD), EC 1.3.1.2
   5,6-dihydrouracil + NADP+ ⇌ H+ + NADPH + Uracil  (cytosol)
   Genes: k141_17_316 or (k141_17_316 and k141_95_84)

3. Dihydrothymin dehydrogenase (NADP) (DURAD2), EC 1.3.1.2
   5,6-Dihydrothymine + NADP+ ⇌ H+ + NADPH + Thymine  (cytosol)
   Genes: k141_17_316 or (k141_17_316 and k141_95_84)